iLca12A_640 (Fxe/biomodels): Glutathione-regulated potassium-efflux system and associated functions | Purine conversions | pyrimidine conversions
Organism: an organism or community that the file does not name
4 reactions and 1 gene.

1. 2',3'-Cyclic AMP 3'-nucleotidohydrolase (rxn02521), EC 3.1.4.16
   H2O + 2',3'-Cyclic AMP → 3'-AMP  (cytoplasm)
   Genes: peg1638

2. 2',3'-Cyclic UMP 3'-nucleotidohydrolase (rxn02522), EC 3.1.4.16
   H2O + 2',3'-Cyclic UMP → 3'-UMP  (cytoplasm)
   Genes: peg1638

3. 2',3'-Cyclic CMP 3'-nucleotidohydrolase (rxn02762), EC 3.1.4.16
   H2O + 2',3'-Cyclic CMP → 3'-CMP  (cytoplasm)
   Genes: peg1638

4. 2',3'-Cyclic GMP 3'-nucleotidohydrolase (rxn03483), EC 3.1.4.16
   H2O + 2',3'-Cyclic GMP → Gp  (cytoplasm)
   Genes: peg1638